One subsystem of 2702.522 (emmamglass/bacterialvaginosis_interactions), a genome-scale metabolic model of Gardnerella vaginalis: 33 reactions and 7 genes.
The model file names no subsystems; reactions are grouped by the subsystem or pathway that their identifiers have in BiGG, VMH, KEGG or MetaCyc, so a group may be only a fragment of its pathway.
Identifiers like gvh:HMPREF9231_0620 are KEGG genes, often of other species, which seem to stand in for this genome's matching genes.

1. Acyl-Coenzyme A Ligase, EC 6.2.1.3
   Palmitate + ATP + CoA => Palmitoyl-CoA + PPi + AMP + H+  (cytosol)
   Genes: gvh:HMPREF9231_0620 or gvh:HMPREF9231_0834 or gvg:HMPREF0421_20805

2. (3R)-3-Hydroxypalmitoyl-[acyl-carrier-protein]:NADP+ oxidoreductase, EC 1.1.1.100, 2.3.1.85, 2.3.1.86
   R-3-hydroxypalmitoyl-acyl-carrierprotein- + NADP + 2 H+ <=> 3-oxohexadecanoyl-acp + NADPH  (cytosol)
   Genes: dwd:DSCW_59060 or gvh:HMPREF9231_0565 or gvg:HMPREF0421_21228

3. 3-oxoacyl-[acyl-carrier-protein] synthase, EC 2.3.1.179, 2.3.1.180, 2.3.1.41
   Myristoyl-ACP + Malonyl-acyl-carrierprotein- <=> CO2 + 3-oxohexadecanoyl-acp + ACP  (cytosol)
   Genes: gvg:HMPREF0421_21228

4. Acetoacetyl-[Acyl-Carrier Protein] Synthase, EC 2.3.1.179, 2.3.1.180, 2.3.1.41
   Acetyl-ACP + Malonyl-acyl-carrierprotein- <=> CO2 + Acetoacetyl-ACP + ACP  (cytosol)
   Genes: gvg:HMPREF0421_21228

5. (3R)-3-Hydroxybutanoyl-[acyl-carrier protein]:NADP+ oxidoreductase, EC 1.1.1.100, 2.3.1.85, 2.3.1.86
   (R)-3-Hydroxybutanoyl-[acyl-carrier protein] + NADP <=> Acetoacetyl-ACP + NADPH  (cytosol)
   Genes: dwd:DSCW_59060 or gvh:HMPREF9231_0565 or gvg:HMPREF0421_21228

6. 3-Oxoacyl-[Acyl-Carrier-Protein] Synthase Homolog, EC 2.3.1.-, 2.3.1.179, 2.3.1.41
   hexadecanoyl-acp + H+ + Malonyl-acyl-carrierprotein- <=> 3-Oxostearoyl-[acp] + CO2 + ACP  (cytosol)
   Genes: gvg:HMPREF0421_21228

7. Beta-Ketoacyl-Acp Synthetase, EC 2.3.1.179, 2.3.1.180, 2.3.1.41
   Dodecanoyl-ACP + Malonyl-acyl-carrierprotein- <=> CO2 + 3-oxotetradecanoyl-acp + ACP  (cytosol)
   Genes: gvg:HMPREF0421_21228

8. 3-Oxo-Meristoyl-[Acyl-Carrier Protein] Reductase, EC 1.1.1.100, 2.3.1.85, 2.3.1.86
   HMA + NADP <=> 3-oxotetradecanoyl-acp + NADPH  (cytosol)
   Genes: dwd:DSCW_59060 or gvh:HMPREF9231_0565 or gvg:HMPREF0421_21228

9. 3-oxo-dodecanoyl-[acyl-carrier protein] synthase, EC 2.3.1.179, 2.3.1.180, 2.3.1.41
   Decanoyl-ACP + Malonyl-acyl-carrierprotein- <=> CO2 + 3-oxododecanoyl-acp + ACP  (cytosol)
   Genes: gvg:HMPREF0421_21228

10. 3-Oxo-Dodecanoyl-[Acyl-Carrier Protein] Reductase, EC 1.1.1.100, 2.3.1.85, 2.3.1.86
   D-3-Hydroxydodecanoyl-[acp] + NADP <=> 3-oxododecanoyl-acp + NADPH  (cytosol)
   Genes: dwd:DSCW_59060 or gvh:HMPREF9231_0565 or gvg:HMPREF0421_21228

11. FabD, EC 2.3.1.39, 2.3.1.85, 2.3.1.86
   Malonyl-CoA + H+ + ACP <=> CoA + Malonyl-acyl-carrierprotein-  (cytosol)
   Genes: gvg:HMPREF0421_21228

12. 3-oxo-decanoyl-[acyl-carrier protein] synthase, EC 2.3.1.179, 2.3.1.180, 2.3.1.41
   Octanoyl-ACP + Malonyl-acyl-carrierprotein- <=> CO2 + 3-oxodecanoyl-acp + ACP  (cytosol)
   Genes: gvg:HMPREF0421_21228

13. (3R)-3-Hydroxydecanoyl-[acyl-carrier-protein]:NADP+ oxidoreductase, EC 1.1.1.100, 2.3.1.85, 2.3.1.86
   (R)-3-Hydroxydecanoyl-[acyl-carrier protein] + NADP <=> 3-oxodecanoyl-acp + NADPH + H+  (cytosol)
   Genes: dwd:DSCW_59060 or gvh:HMPREF9231_0565 or gvg:HMPREF0421_21228

14. 3-oxoacyl-[acyl-carrier-protein] synthase III, beta-ketoacyl-ACP synthase III / 3-ketoacyl-acyl carrier protein synthase III (KAS III), EC 2.3.1.179, 2.3.1.180, 2.3.1.38
   Acetyl-CoA + ACP <=> CoA + Acetyl-ACP  (cytosol)
   Genes: gvg:HMPREF0421_21228

15. 3-oxo-hexanoyl-[acyl-carrier protein] synthase, EC 2.3.1.179, 2.3.1.180, 2.3.1.41
   Butyryl-ACP + Malonyl-acyl-carrierprotein- <=> CO2 + 3-Oxohexanoyl-[acp] + ACP  (cytosol)
   Genes: gvg:HMPREF0421_21228

16. 3-Hydroxyhexanoyl-[Acyl-Carrier Protein] Reductase, EC 1.1.1.100, 2.3.1.85, 2.3.1.86
   D-3-Hydroxyhexanoyl-[acp] + NADP <=> 3-Oxohexanoyl-[acp] + NADPH  (cytosol)
   Genes: dwd:DSCW_59060 or gvh:HMPREF9231_0565 or gvg:HMPREF0421_21228

17. 3-oxo-octanoyl-[acyl-carrier protein] synthase, EC 2.3.1.179, 2.3.1.180, 2.3.1.41
   H+ + Hexanoyl-ACP + Malonyl-acyl-carrierprotein- <=> CO2 + 3-oxooctanoyl-acp + ACP  (cytosol)
   Genes: gvg:HMPREF0421_21228

18. (3R)-3-Hydroxyoctanoyl-[acyl-carrier-protein]:NADP+ oxidoreductase, EC 1.1.1.100, 2.3.1.85, 2.3.1.86
   (R)-3-Hydroxyoctanoyl-[acyl-carrier protein] + NADP <=> 3-oxooctanoyl-acp + NADPH + H+  (cytosol)
   Genes: dwd:DSCW_59060 or gvh:HMPREF9231_0565 or gvg:HMPREF0421_21228

19. Trans Dodec-2-Enoyl-[Acp] Reductase, EC 1.3.1.9, 2.3.1.86
   Dodecanoyl-ACP + NAD <=> (2E)-Dodecenoyl-[acp] + NADH + 2 H+  (cytosol)
   Genes: gvg:HMPREF0421_21228

20. Fatty-Acid Synthase, EC 2.3.1.85, 2.3.1.86, 4.2.1.58
   D-3-Hydroxydodecanoyl-[acp] <=> H2O + (2E)-Dodecenoyl-[acp]  (cytosol)
   Genes: gvg:HMPREF0421_21228

21. 2enoyl-acp reductase (c10:0), EC 1.3.1.9, 2.3.1.86
   Decanoyl-ACP + NAD <=> (2E)-Decenoyl-[acp] + NADH + 2 H+  (cytosol)
   Genes: gvg:HMPREF0421_21228

22. Fatty-Acid Synthase, EC 2.3.1.85, 2.3.1.86, 4.2.1.58
   (R)-3-Hydroxydecanoyl-[acyl-carrier protein] <=> H2O + H+ + (2E)-Decenoyl-[acp]  (cytosol)
   Genes: gvg:HMPREF0421_21228

23. Fatty-Acid Synthase, EC 2.3.1.85, 2.3.1.86, 4.2.1.58
   (R)-3-Hydroxyoctanoyl-[acyl-carrier protein] <=> (2E)-Octenoyl-[acp] + H2O  (cytosol)
   Genes: gvg:HMPREF0421_21228

24. Trans Oct-2-Enoyl-[Acp] Reductase, EC 1.3.1.9, 2.3.1.86
   Octanoyl-ACP + NAD <=> NADH + H+ + (2E)-Octenoyl-[acp]  (cytosol)
   Genes: gvg:HMPREF0421_21228

25. Fatty-Acid Synthase, EC 2.3.1.85, 2.3.1.86, 4.2.1.59
   HMA <=> (2E)-Tetradecenoyl-[acp] + H2O  (cytosol)
   Genes: gvg:HMPREF0421_21228

26. C-acyltransferase(decarboxylating, oxoacyl- and enoyl-reducing), EC 1.3.1.9, 2.3.1.86
   NAD + Myristoyl-ACP <=> NADH + 2 H+ + (2E)-Tetradecenoyl-[acp]  (cytosol)
   Genes: gvg:HMPREF0421_21228

27. 2enoyl-acp reductase (c16:0), EC 1.3.1.9, 2.3.1.86
   NAD + hexadecanoyl-acp <=> (2E)-Hexadecenoyl-[acp] + NADH + H+  (cytosol)
   Genes: gvg:HMPREF0421_21228

28. Fatty-Acid Synthase, EC 2.3.1.85, 2.3.1.86, 4.2.1.61
   2 H+ + R-3-hydroxypalmitoyl-acyl-carrierprotein- <=> H2O + (2E)-Hexadecenoyl-[acp]  (cytosol)
   Genes: gvg:HMPREF0421_21228

29. Trans Hex-2-Enoyl-[Acp]-Reductase, EC 1.3.1.9, 2.3.1.86
   Hexanoyl-ACP + NAD <=> (2E)-Hexenoyl-[acp] + NADH + H+  (cytosol)
   Genes: gvg:HMPREF0421_21228

30. Fatty-Acid Synthase, EC 2.3.1.85, 2.3.1.86, 4.2.1.58
   D-3-Hydroxyhexanoyl-[acp] <=> H2O + (2E)-Hexenoyl-[acp]  (cytosol)
   Genes: gvg:HMPREF0421_21228

31. 2enoyl-acp reductase (c4:0), EC 1.3.1.9, 2.3.1.86
   Butyryl-ACP + NAD <=> But-2-enoyl-[acyl-carrier protein] + NADH + 2 H+  (cytosol)
   Genes: gvg:HMPREF0421_21228

32. Crotonoyl-[Acyl-Carrier-Protein] Hydratase, EC 4.2.1.58
   (R)-3-Hydroxybutanoyl-[acyl-carrier protein] <=> H2O + But-2-enoyl-[acyl-carrier protein]  (cytosol)
   Genes: gvg:HMPREF0421_21228

33. ACCOACr, EC 6.4.1.2
   ATP + Acetyl-CoA + H2CO3 => ADP + Phosphate + H+ + Malonyl-CoA  (cytosol)
   Genes: gvg:HMPREF0421_21230

Subsystem: Fatty acid biosynthesis